Exchange and demand reactions in an organism or community that the file does not name
Subsystem of annotated_genome (rafaefarrukh/BSc_Thesis), a genome-scale metabolic model of an organism or community that the file does not name. It holds 79 reactions.

Boundary reactions, extracellular space, both ways: N-Acetyl-D-mannosamine; 5-Aminolevulinate; Tetrathionate; Sulfate; O2; L-Methionine; Phenylalanine; L-Tyrosine; L-Lysine; XAN; CoA; NADP; GSH; Citrate; L-Histidine; Zn2+; Cytosine; Putrescine; Gly-Gln; Pyruvate; Acetaldehyde; Heme; Fe-enterochlin; CO2; L-Isoleucine; L-Serine; Cu2+; N-Acetyl-D-glucosamine; Nitrite; L-Homoserine; Glycerol-3-phosphate; Cl-; Mn2+; Chorismate; Mg; L-Tryptophan; Acetate; Deoxycytidine; Oxalate; BIOT; Ca2+; L-Asparagine; gly-pro-L; Palmitate; Spermidine; L-Leucine; Riboflavin; H2O; H+; Co2+; NH3; Enterobactin; D-Lactate; Guanosine; GLCN; Na+; fe3; dATP; AMP; K+; Thiamine phosphate; L-Arginine; S-Adenosyl-L-methionine; Sulfite; dGTP; Arsenite; Formate; BET; Ethanol; Folate; Sucrose; TTP; Arsenate; Phosphate; 4-Hydroxybenzoate; Deoxyadenosine; Uracil; L-Valine.

Boundary reactions, cytosol, leaves the system: Biomass.